One subsystem of TBhypo2152_SEED_model (celawson87/reverseEcology), a genome-scale metabolic model of an organism or community that the file does not name: 6 reactions and 6 genes.
The model file names no subsystems; reactions are grouped by the subsystem or pathway that their identifiers have in BiGG, VMH, KEGG or MetaCyc, so a group may be only a fragment of its pathway.

- H2O + NAD + Acetaldehyde -> 2 H+ + NADH + Acetate in the cytosol_0. Acetaldehyde:NAD+ oxidoreductase (EC 1.2.1.3), encoded by kb|g.261680.CDS.740.
- H+ + ATP + Acetate + CoA <-> AMP + PPi + Acetyl-CoA in the cytosol_0. Acetate:CoA ligase (AMP-forming) (EC 6.2.1.1), encoded by kb|g.261680.CDS.301.
- L-Lactate + NAD <-> H+ + Pyruvate + NADH in the cytosol_0. (S)-Lactate:NAD+ oxidoreductase (EC 1.1.1.27), encoded by kb|g.261680.CDS.109.
- H+ + Pyruvate + TPP -> 2-Hydroxyethyl-ThPP + CO2 in the cytosol_0. pyruvate:thiamin diphosphate acetaldehydetransferase (EC 2.2.1.6), encoded by (unknown gene and kb|g.261680.CDS.460) or kb|g.261680.CDS.98.
- Lipoamide + 2-Hydroxyethyl-ThPP <-> S-Acetyldihydrolipoamide + TPP in the cytosol_0. 2-(alpha-Hydroxyethyl)thiamine diphosphate:lipoamide (EC 1.2.4.1), encoded by kb|g.261680.CDS.98.
- ATP + Pyruvate <-> Phosphoenolpyruvate + ADP in the cytosol_0. ATP:pyruvate O2-phosphotransferase (EC 2.7.1.40), encoded by kb|g.261680.CDS.608.

Genes: kb|g.261680.CDS.740, kb|g.261680.CDS.109, kb|g.261680.CDS.460, kb|g.261680.CDS.98, kb|g.261680.CDS.301, kb|g.261680.CDS.608

Subsystem: Glycolysis / Gluconeogenesis